2-methyladeninyl adenosylcobamide biosynthesis from adenosylcobinamide-GDP in an organism or community that the file does not name
Subsystem of GCA_006742065.1 (dienerlab/2026_strain_course), a genome-scale metabolic model of an organism or community that the file does not name. It holds 6 reactions and 2 genes.

reaction | equation | compartment | EC | gene rule | PMID
Nicotinate-nucleotide:dimethylbenzimidazole phospho-D-ribosyltransferase | Nicotinate ribonucleotide + Dimethylbenzimidazole <-> H+ + Niacin + alpha-Ribazole 5'-phosphate | cytosol | 2.4.2.21 | AP019716_1_3436 | -
alpha-ribazole 5-phosphate phosphatase | H2O + alpha-Ribazole 5'-phosphate -> Phosphate + alpha-Ribazole | cytosol | 3.1.3.73 | - | -
Adenosylcobalamin 5'-phosphate synthase | alpha-Ribazole + Adenosylcobinamide-GDP <-> H+ + GMP + Calomide | cytosol | 2.7.8.26 | AP019716_1_3434 | -
Nicotinate-nucleotide 5-hydroxybenzimidazole phosphoribosyltransferase | Nicotinate ribonucleotide + 5-hydroxybenzimidazole -> H+ + Niacin + N1-(5-Phospho-alpha-D-ribosyl)-5-hydroxybenzimidazole | cytosol | 2.4.2.21 | AP019716_1_3436 | -
adenosylcobinamide-GDP ribazoletransferase | Adenosylcobinamide-GDP + N1-(5-Phospho-alpha-D-ribosyl)-5-hydroxybenzimidazole -> H+ + GMP + Coalpha-[alpha-(5-hydroxybenzimidazolyl)]-Cobeta-adenosylcobamide 5'-phosphate | cytosol | 2.7.8.26 | AP019716_1_3434 | -
adenosylcobalamin/?-ribazole phosphatase | H2O + Coalpha-[alpha-(5-hydroxybenzimidazolyl)]-Cobeta-adenosylcobamide 5'-phosphate -> Phosphate + Coalpha-[alpha-(5-hydroxybenzimidazolyl)]-Cobeta-adenosylcobamide | cytosol | 3.1.3.73 | - | -

Genes: AP019716_1_3436, AP019716_1_3434